One subsystem of Path2Models BMID000000141503, a genome-scale metabolic model of Methanococcoides burtonii (strain DSM 6242): 24 reactions and 29 genes.
The model assigns no subsystems; reactions are grouped by the KEGG pathway of their KEGG reaction, so a group may be only a fragment of its pathway. Arrows are two-way because the pipeline did not curate directions.

1. UDP-glucose:NAD+ 6-oxidoreductase, EC 1.1.1.22
   H2O + UDP-D-glucose(2-) + 2 NAD(+) <-> 3 H(+) + 2 NADH(2-) + UDP-alpha-D-glucuronate(3-)  (intracellular)
   Genes: MBUR_RS09295 [Mbur_1796] or MetaCyc_GHBZ_2066_MONOMER or MetaCyc_GHBZ_1832_MONOMER

2. UDP-N-acetyl-D-mannosamine:NAD+ 1-oxidoreductase, EC 1.1.1.336
   H2O + 2 NAD(+) + UDP-N-acetyl-alpha-D-mannosamine <-> 3 H(+) + 2 NADH(2-) + UDP-N-acetyl-alpha-D-mannosaminouronate  (intracellular)
   Genes: MBUR_RS00250 [Mbur_0049]

3. GDP-D-mannose:NAD+ 6-oxidoreductase, EC 1.1.1.132
   H2O + 2 NAD(+) + GDP-alpha-D-mannose <-> 3 H(+) + 2 NADH(2-) + GDP-D-mannuronate  (intracellular)
   Genes: MetaCyc_GHBZ_2066_MONOMER

4. UDP-glucose 4-epimerase, EC 5.1.3.2
   UDP-D-glucose(2-) <-> UDP-alpha-D-galactose  (intracellular)
   Genes: MBUR_RS10470 [Mbur_2024] or MBUR_RS10535 [Mbur_2037]

5. UDP-glucose:alpha-D-galactose-1-phosphate uridylyltransferase, EC 2.7.7.12
   alpha-D-galactose 1-phosphate(2-) + UDP-D-glucose(2-) <-> alpha-D-glucose 1-phosphate(2-) + UDP-alpha-D-galactose  (intracellular)
   Genes: MBUR_RS02200 [Mbur_0434]

6. alpha-D-Glucose 1-phosphate 1,6-phosphomutase, EC 5.4.2.10, 5.4.2.2, 5.4.2.5, 5.4.2.6, 5.4.2.8
   alpha-D-glucose 6-phosphate(2-) <-> alpha-D-glucose 1-phosphate(2-)  (intracellular)
   Genes: glmM [Mbur_2115] or MetaCyc_GHBZ_2384_MONOMER

7. UTP:alpha-D-glucose-1-phosphate uridylyltransferase, EC 2.7.7.9
   H(+) + diphosphate(3-) + UDP-D-glucose(2-) <-> H(+) + UTP (3-) + alpha-D-glucose 1-phosphate(2-)  (intracellular)
   Genes: galU [Mbur_1612] or MetaCyc_GHBZ_1643_MONOMER

8. UTP:N-acetyl-alpha-D-glucosamine-1-phosphate uridylyltransferase, EC 2.7.7.23
   H(+) + diphosphate(3-) + UDP-N-acetyl-alpha-D-glucosamine(2-) <-> H(+) + UTP (3-) + N-acetyl-alpha-D-glucosamine 1-phosphate(2-)  (intracellular)
   Genes: glmU [Mbur_2341] or MetaCyc_GHBZ_2383_MONOMER

9. Acetyl-CoA:D-glucosamine-1-phosphate N-acetyltransferase, EC 2.3.1.157
   H(+) + CoA + N-acetyl-alpha-D-glucosamine 1-phosphate(2-) <-> acetyl-CoA(4-) + alpha-D-glucosamine 1-phosphate(1-)  (intracellular)
   Genes: glmU [Mbur_2341] or MetaCyc_GHBZ_2383_MONOMER

10. D-Glucosamine 1-phosphate 1,6-phosphomutase, EC 5.4.2.10, 5.4.2.2
   alpha-D-glucosamine 1-phosphate(1-) <-> 2-ammonio-2-deoxy-D-glucopyranose 6-phosphate(1-)  (intracellular)
   Genes: glmM [Mbur_2342] or MetaCyc_GHBZ_2153_MONOMER

11. L-glutamine:D-fructose-6-phosphate isomerase (deaminating), EC 2.6.1.16
   L-glutamine zwitterion + beta-D-fructofuranose 6-phosphate(2-) <-> 2-ammonio-2-deoxy-D-glucopyranose 6-phosphate(1-) + L-glutamate  (intracellular)
   Genes: glmS [Mbur_2343] or MBUR_RS03185 [Mbur_0627] or MetaCyc_GHBZ_2385_MONOMER

12. D-glucosamine-6-phosphate aminohydrolase (ketol isomerizing), EC 3.5.99.6
   H2O + 2-ammonio-2-deoxy-D-glucopyranose 6-phosphate(1-) <-> NH4(+) + beta-D-fructofuranose 6-phosphate(2-)  (intracellular)
   Genes: MBUR_RS03185 [Mbur_0627] or glmS [Mbur_2343]

13. alpha-D-Glucose 6-phosphate ketol-isomerase, EC 5.3.1.9
   beta-D-fructofuranose 6-phosphate(2-) <-> alpha-D-glucose 6-phosphate(2-)  (intracellular)
   Genes: MBUR_RS07745 [Mbur_1503] or MetaCyc_GHBZ_1531_MONOMER

14. ATP:alpha-D-glucose 6-phosphotransferase, EC 2.7.1.1, 2.7.1.2
   H(+) + alpha-D-glucose 6-phosphate(2-) + ADP <-> ATP + alpha-D-glucose  (intracellular)
   Genes: MBUR_RS06890 [Mbur_1338] or pfkC [Mbur_1339]

15. Polyphosphate:D-glucose 6-phosphotransferase, EC 2.7.1.63
   an oligophosphate + alpha-D-glucose <-> an oligophosphate + alpha-D-glucose 6-phosphate(2-)  (intracellular)
   Genes: MBUR_RS06890 [Mbur_1338] or pfkC [Mbur_1339]

16. D-mannose-6-phosphate aldose-ketose-isomerase, EC 5.3.1.8
   beta-D-fructofuranose 6-phosphate(2-) <-> D-mannopyranose 6-phosphate(2-)  (intracellular)
   Genes: MBUR_RS08315 [Mbur_1613] or MetaCyc_GHBZ_1644_MONOMER

17. D-mannose 6-phosphate 1,6-phosphomutase, EC 5.4.2.8
   alpha-D-mannose 1-phosphate(2-) <-> D-mannopyranose 6-phosphate(2-)  (intracellular)
   Genes: glmM [Mbur_2115] or MetaCyc_GHBZ_2153_MONOMER

18. UTP:alpha-D-galactose-1-phosphate uridylyltransferase, EC 2.7.7.10
   H(+) + diphosphate(3-) + UDP-alpha-D-galactose <-> H(+) + UTP (3-) + alpha-D-galactose 1-phosphate(2-)  (intracellular)
   Genes: MBUR_RS02200 [Mbur_0434]

19. UDP-N-acetyl-D-glucosamine 2-epimerase, EC 3.2.1.-, 3.2.1.183, 5.1.3.14
   H2O + UDP-N-acetyl-alpha-D-glucosamine(2-) <-> H(+) + UDP + N-acetyl-alpha-D-mannosamine  (intracellular)
   Genes: neuC [Mbur_1587] or wecB [Mbur_2022]

20. phosphoenolpyruvate:N-acetyl-D-mannosamine C-(1-carboxyvinyl)transferase (phosphate-hydrolysing, 2-carboxy-2-oxoethyl-forming), EC 2.5.1.56, 4.1.3.19
   H2O + N-acetyl-alpha-D-mannosamine + phosphoenolpyruvate <-> N-acetylneuraminate + phosphate  (intracellular)
   Genes: neuB [Mbur_1586]

21. UDP-N-acetyl-D-glucosamine 2-epimerase, EC 5.1.3.14
   UDP-N-acetyl-alpha-D-glucosamine(2-) <-> UDP-N-acetyl-alpha-D-mannosamine  (intracellular)
   Genes: neuC [Mbur_1587] or wecB [Mbur_2022] or MetaCyc_GHBZ_1618_MONOMER or MetaCyc_GHBZ_2058_MONOMER

22. phosphoenolpyruvate:N-acetyl-D-mannosamine-6-phosphate C-(1-carboxyvinyl)transferase (phosphate-hydrolysing, 2-carboxy-2-oxoethyl-forming), EC 2.5.1.56, 2.5.1.57
   N-acetyl-D-mannosamine-6-phosphate + H2O + phosphoenolpyruvate <-> N-acetylneuraminate-9-phosphate + phosphate  (intracellular)
   Genes: neuB [Mbur_1586]

23. GTP:alpha-D-mannose-1-phosphate guanylyltransferase, EC 2.7.7.13
   H(+) + GTP + alpha-D-mannose 1-phosphate(2-) <-> diphosphate(3-) + GDP-alpha-D-mannose  (intracellular)
   Genes: MBUR_RS08315 [Mbur_1613] or MBUR_RS11615 [Mbur_2250] or MetaCyc_GHBZ_1644_MONOMER

24. GDP:D-mannose-1-phosphate guanylyltransferase, EC 2.7.7.22
   H(+) + GDP-alpha-D-mannose + phosphate <-> H(+) + GDP(2-) + alpha-D-mannose 1-phosphate(2-)  (intracellular)
   Genes: MBUR_RS08315 [Mbur_1613] or MBUR_RS11615 [Mbur_2250] or MetaCyc_GHBZ_1644_MONOMER

Subsystem: Amino sugar and nucleotide sugar metabolism